Meiosis - yeast in an organism that the file does not name
Subsystem of ecModel_batch (Yeast-Species-GEMs, ec_yHMPu5000034710_Kluyveromyces_dobzhanskii_GEM), a genome-scale metabolic model of an organism that the file does not name. It holds 5 reactions and 22 genes.

reaction | equation | compartment | EC | gene rule | PMID
adenylate cyclase | ATP -> 3',5'-cyclic AMP + diphosphate | cytoplasm | 4.6.1.1 | CYR1 [A0A0A8L7Q9_9SACH] | -
D-fructose transport | D-fructose [extracellular] + H+ [extracellular] -> D-fructose [cytoplasm] + H+ [cytoplasm] | several | - | HXT15 [YDL245C] or HXT7 [YDR342C] or HXT6 [YDR343C] or HXT3 [YDR345C] or HXT13 [YEL069C] or HXT10 [YFL011W] or HXT4 [YHR092C] or HXT1 [YHR094C] or HXT5 [A0A0A8L6W6_9SACH] or HXT8 [YJL214W] or HXT9 [YJL219W] or HXT16 [YJR158W] or HXT2 [YMR011W] or HXT17 [YNR072W] or HXT11 [YOL156W] | -
D-galactose transport | D-galactose [extracellular] + H+ [extracellular] -> D-galactose [cytoplasm] + H+ [cytoplasm] | several | - | STL1 [A0A0A8LDN2_9SACH] or HXT10 [YFL011W] or HXT9 [YJL219W] or GAL2 [YLR081W] or HXT14 [A0A0A8L801_9SACH] or HXT11 [YOL156W] | -
D-mannose transport | D-mannose [extracellular] + H+ [extracellular] -> D-mannose [cytoplasm] + H+ [cytoplasm] | several | - | HXT15 [YDL245C] or HXT7 [YDR342C] or HXT6 [YDR343C] or HXT3 [YDR345C] or HXT13 [YEL069C] or HXT10 [YFL011W] or HXT4 [YHR092C] or HXT1 [YHR094C] or HXT5 [A0A0A8L6W6_9SACH] or HXT8 [YJL214W] or HXT9 [YJL219W] or HXT16 [YJR158W] or HXT2 [YMR011W] or HXT17 [YNR072W] or HXT11 [YOL156W] | -
glucose transport | D-glucose [extracellular] -> D-glucose [cytoplasm] | several | - | HXT15 [YDL245C] or MPH2 [YDL247W] or HXT7 [YDR342C] or HXT6 [YDR343C] or HXT3 [YDR345C] or STL1 [A0A0A8LDN2_9SACH] or HXT13 [YEL069C] or HXT10 [YFL011W] or HXT4 [YHR092C] or HXT1 [YHR094C] or HXT5 [A0A0A8L6W6_9SACH] or HXT8 [YJL214W] or HXT9 [YJL219W] or HXT16 [YJR158W] or MPH3 [YJR160C] or GAL2 [YLR081W] or HXT2 [YMR011W] or HXT17 [YNR072W] or HXT11 [YOL156W] or CIN10 [A0A0A8L805_9SACH] | -

Genes: CYR1, HXT15, HXT7, HXT6, HXT3, HXT13, HXT10, HXT4, HXT1, HXT5, HXT8, HXT9, HXT16, HXT2, HXT17, HXT11, STL1, GAL2, HXT14, MPH2, MPH3, CIN10